Beta-alanine metabolism in Salmonella enterica subsp enterica serovar Hadar str RI 05P066
Subsystem of AGORA2 Salmonella enterica subsp enterica serovar Hadar str RI 05P066, a genome-scale metabolic model of Salmonella enterica subsp enterica serovar Hadar str RI 05P066, version 2.01. It holds 9 reactions and 19 genes.

reaction | equation | compartment | EC | gene rule | PMID
13DAMPPOX: 1, 3-Diaminopropane:Oxygen Oxidoreductase (Deaminating) | trimethylenediaminium + H2O + O2 -> beta-Aminopropion aldehyde + Hydrogen peroxide + Ammonium | cytosol | - | WP_001094307.1 | -
BAMPPALDOX: Beta-Aminopropion Aldehyde:NAD+ Oxidoreductase | beta-Aminopropion aldehyde + H2O + NAD+ -> beta-alanine + 2 H+ + NADH | cytosol | - | WP_001097682.1 or SEH_RS21385 or WP_000183988.1 | -
BAMHH: beta-Alanyl-N(pai)-methyl-L-histidine hydrolase | Anserine + H2O <-> 3-Methylhistidine + beta-alanine | cytosol | - | WP_000444529.1 | -
CEBALAOR: N-(D-1-carboxyethyl)-beta-alanine:NAD+ oxidoreductase(beta-alanine-forming) | beta-Alanopine + H2O + NAD+ <-> beta-alanine + H+ + NADH + Pyruvate | cytosol | - | WP_000624379.1 or SEH_RS18580 | -
NABALAAH: N-Acetyl-beta-alanine amidohydrolase | H2O + N-Acetyl-beta-alanine <-> Acetate + beta-alanine | cytosol | - | WP_000271186.1 or SEH_RS27160 | -
ABUTD: Aminobutyraldehyde Dehydrogenase | 4-Aminobutanal + H2O + NAD+ -> 4-Aminobutanoate + 2 H+ + NADH | cytosol | 1.2.1.-, 1.2.1.19, 1.2.1.3 | (SEH_RS21385 or WP_001097682.1 or WP_000183988.1) or SEH_RS10480 or (SEH_RS12535 or WP_000799940.1 or WP_001289141.1) | -
ABUTR: 4-Aminobutyraldehyde:nad[c]+ oxidoreductase | 4-Aminobutanal + H2O + NADP+ <-> 4-Aminobutanoate + 2 H+ + NADPH | cytosol | 1.2.1.3 | SEH_RS21385 or WP_001097682.1 or WP_000183988.1 | -
ASP1DC: Aspartate 1-Decarboxylase | L-aspartate + H+ -> beta-alanine + CO2 | cytosol | 4.1.1.11, 4.1.1.15 | (SEH_RS25550 or WP_000621526.1) or (WP_000978690.1 or WP_001278575.1) | -
BACOAAL: beta-Alanyl-CoA cmmonia-lyase | beta-Alanyl-CoA <-> H+ + Ammonium + acryloyl-CoA(4-) | cytosol | - | SEH_RS21565 or WP_001230049.1 | -